Tyrosine metabolism in Enterococcus faecalis UAA1014
Subsystem of AGORA2 Enterococcus faecalis UAA1014, a genome-scale metabolic model of Enterococcus faecalis UAA1014, version 2.01. It holds 5 reactions and 6 genes.

- L-dopa + proton → Carbon dioxide + Dopamine in the cytosol. 3-Hydroxy-L-Tyrosine Carboxy-Lyase (EC 4.1.1.28), encoded by 1158546.3.624.peg. MetaNetX MNXR94896.
- Nicotinamide adenine dinucleotide + Prephenate → 3-(4-hydroxyphenyl)pyruvate + Carbon dioxide + Nicotinamide adenine dinucleotide - reduced in the cytosol. prephenate dehydrogenase (EC 1.3.1.12), encoded by 1158546.3.1510_15.peg. MetaNetX MNXR4402.
- 2-Oxoglutarate + L-tyrosine ⇌ 3-(4-hydroxyphenyl)pyruvate + L-glutamate in the cytosol. Tyrosine Transaminase (EC 2.6.1.1, 2.6.1.5, 2.6.1.57, 2.6.1.9), encoded by 1158546.3.2036_21.peg or 1158546.3.256_21.peg or 1158546.3.859_21.peg. KEGG R00734; MetaNetX MNXR105000.
- Nicotinamide adenine dinucleotide phosphate + Prephenate → 3-(4-hydroxyphenyl)pyruvate + Carbon dioxide + Nicotinamide adenine dinucleotide phosphate - reduced in the cytosol. PrephenateNADP+ oxidoreductase(decarboxylating) (EC 1.3.1.13), encoded by U9O_RS10790. MetaNetX MNXR4403.
- proton + L-tyrosine → Carbon dioxide + Tyramine in the cytosol. L-Tyrosine Carboxy-Lyase (EC 4.1.1.25, 4.1.1.28), encoded by 1158546.3.624.peg. KEGG R00736; MetaNetX MNXR104990.